Glutathione metabolism in Lactobacillus brevis DSM 20054
Subsystem of AGORA2 Lactobacillus brevis DSM 20054, a genome-scale metabolic model of Lactobacillus brevis DSM 20054, version 2.01. It holds 4 reactions and 5 genes.
Reactions are grouped by the subsystem they have in other AGORA2 strains.

reaction | equation | compartment | EC | gene rule | PMID
AMPTASECG: Alanyl Aminopeptidase (Cys-Gly) | L-cysteinylglycine + H2O => L-cysteine + Glycine | cytoplasm | 3.4.11.1, 3.4.11.2, 3.4.11.23, 3.4.13.-, 3.4.13.18 | FC61_RS05715 or FC61_RS05195 or FC61_RS02975 | -
GLUCYS: Gamma-Glutamylcysteine Synthetase | ATP + L-cysteine + L-glutamate => ADP + gamma-L-Glutamyl-L-cysteine + H+ + phosphate | cytoplasm | 6.3.2.2 | FC61_RS03515 | -
GTHS: Glutathione Synthetase | ATP + gamma-L-Glutamyl-L-cysteine + Glycine => ADP + Reduced glutathione + H+ + phosphate | cytoplasm | 6.3.2.3 | - | -
GTHP: Glutathione Peroxidase | 2 Reduced glutathione + Hydrogen peroxide => Oxidized glutathione + 2 H2O | cytoplasm | 1.11.1.9 | FC61_RS05695 | -

Genes: FC61_RS05715, FC61_RS05195, FC61_RS02975, FC61_RS03515, FC61_RS05695